Cardiolipin Biosynthesis CL(14:0/i-15:0/16:0/i-24:0) (SMP0203322)

Organism: Homo sapiens
Category: Metabolite Pathway / Metabolic

Reactions among these elements:
1. Dihydroxyacetone phosphate + NADH => Glycerol 3-phosphate + NAD; catalyst: Glycerol-3-phosphate dehydrogenase [NAD(+)], cytoplasmic (GPD1)
2. Tetradecanoyl-CoA  + Glycerol 3-phosphate => Coenzyme A + LysoPA(14:0/0:0); catalyst: Glycerol-3-phosphate acyltransferase (GPAM), glycerol-3-phosphate acyltransferase

Proteins:
Glycerol-3-phosphate dehydrogenase [NAD(+)], cytoplasmic (GPD1, P21695); 1-Acyl-sn-glycerol-3-phosphate acyltransferase epsilon (AGPAT5, Q9NUQ2); Phosphatidate cytidylyltransferase 2 (CDS2, O95674); CDP-diacylglycerol--glycerol-3-phosphate 3-phosphatidyltransferase, mitochondrial (PGS1, Q32NB8); Phosphatidylglycerophosphatase and protein-tyrosine phosphatase 1 (PTPMT1, Q8WUK0); Cardiolipin synthase (CRLS1, Q9UJA2); Glycerol-3-phosphate acyltransferase

Genes in the diagram:
GPAM

Metabolites:
Coenzyme A; Cytidine monophosphate; Cytidine triphosphate; Dihydroxyacetone phosphate; Glycerol 3-phosphate; Hydrogen Ion; Isopentadecanoyl-CoA; LysoPA(14:0/0:0); NAD; NADH; PA(14:0/i-15:0); PG(16:0/16:0); Phosphate; Pyrophosphate; Tetradecanoyl-CoA ; Water

Description:
Cardiolipin (CL) is an important component of the inner mitochondrial membrane where it constitutes about 20% of the total lipid composition. It is essential for the optimal function of numerous enzymes that are involved in mitochondrial energy metabolism (Wikipedia). Cardiolipin biosynthesis occurs mainly in the mitochondria, but there also exists an alternative synthesis route for CDP-diacylglycerol that takes place in the endoplasmic reticulum. This second route may supplement this pathway. All membrane-localized enzymes are coloured dark green in the image. First, dihydroxyacetone phosphate (or glycerone phosphate) from glycolysis is used by the cytosolic enzyme glycerol-3-phosphate dehydrogenase [NAD(+)] to synthesize sn-glycerol 3-phosphate. Second, the mitochondrial outer membrane enzyme glycerol-3-phosphate acyltransferase esterifies an acyl-group to the sn-1 position of sn-glycerol 3-phosphate to form 1-acyl-sn-glycerol 3-phosphate (lysophosphatidic acid or LPA). Third, the enzyme 1-acyl-sn-glycerol-3-phosphate acyltransferase converts LPA into phosphatidic acid (PA or 1,2-diacyl-sn-glycerol 3-phosphate) by esterifying an acyl-group to the sn-2 position of the glycerol backbone. PA is then transferred to the inner mitochondrial membrane to continue cardiolipin synthesis. Fourth, magnesium-dependent phosphatidate cytidylyltransferase catalyzes the conversion of PA into CDP-diacylglycerol. Fifth, CDP-diacylglycerol--glycerol-3-phosphate 3-phosphatidyltransferase synthesizes phosphatidylglycerophosphate (PGP). Sixth, phosphatidylglycerophosphatase and protein-tyrosine phosphatase dephosphorylates PGP to form phosphatidylglycerol (PG). Last, cardiolipin synthase catalyzes the synthesis of cardiolipin by transferring a phosphatidyl group from a second CDP-diacylglycerol to PG. It requires a divalent metal cation cofactor.

References:
PMID 16678169, PMID 21173190, PMID 22409430, PMID 18238778, PMID 24549054, PMID 7772607, PMID 14702039, PMID 17974005